One subsystem of Automatically generated from KEGG database (eljungqvist/eciGEL), a genome-scale metabolic model of an organism or community that the file does not name: 16 reactions and 11 genes.

reaction | equation | compartment | EC | gene rule | PMID
6-Carboxyhyxanoate:CoA ligase (AMP-forming) | ATP + CoA + Pimelate ⇌ Diphosphate + AMP + 6-Carboxyhexanoyl-CoA | cytosol | 6.2.1.14 | IB49_02360 | -
6-Carboxyhexanoyl-CoA:L-alanine C-carboxyhexanoyltransferase (decarboxylating) | L-Alanine + H+ + 6-Carboxyhexanoyl-CoA → CoA + CO2 + 8-Amino-7-oxononanoate | cytosol | 2.3.1.47 | IB49_02360 | -
S-Adenosyl-L-methionine:8-amino-7-oxononanoate aminotransferase | S-Adenosyl-L-methionine + 8-Amino-7-oxononanoate ⇌ 7,8-Diaminononanoate + S-Adenosyl-4-methylthio-2-oxobutanoate | cytosol | 2.6.1.62 | IB49_07180 | -
7,8-Diaminononanoate:carbon-dioxide cyclo-ligase | ATP + CO2 + 7,8-Diaminononanoate → ADP + Orthophosphate + 3 H+ + Dethiobiotin | cytosol | 6.3.3.3 | IB49_07185 | -
L-lysine:8-amino-7-oxononanoate aminotransferase | L-Lysine + 8-Amino-7-oxononanoate ⇌ 7,8-Diaminononanoate + L-2-Aminoadipate 6-semialdehyde | cytosol | 2.6.1.105 | IB49_07180 | -
malonyl-[acyl-carrier protein]-methyl-ester:malonyl-[acyl-carrier protein] C-acyltransferase | Malonyl-[acyl-carrier protein] + Malonyl-[acp] methyl ester → CO2 + Acyl-carrier protein + 3-Ketoglutaryl-[acp] methyl ester | cytosol | 2.3.1.41, 2.3.1.179 | IB49_14345 | -
3-hydroxyglutaryl-[acp]-methyl-ester:NADP+ oxidoreductase | NADPH + H+ + 3-Ketoglutaryl-[acp] methyl ester ⇌ NADP+ + 3-Hydroxyglutaryl-[acp] methyl ester | cytosol | 1.1.1.100 | IB49_16180 or IB49_05650 or IB49_05745 | -
3-hydroxyglutaryl-[acp]-methyl-ester hydro-lyase | 3-Hydroxyglutaryl-[acp] methyl ester ⇌ H2O + Enoylglutaryl-[acp] methyl ester | cytosol | 4.2.1.59 | IB49_09195 | -
glutaryl-[acp]-methyl-ester:NADP+ oxidoreductase | NADPH + H+ + Enoylglutaryl-[acp] methyl ester ⇌ NADP+ + Glutaryl-[acp] methyl ester | cytosol | 1.3.1.10 | IB49_14495 | -
glutaryl-[acp]-methyl-ester:malonyl-[acyl-carrier protein] C-acyltransferase (decarboxylating) | H+ + Malonyl-[acyl-carrier protein] + Glutaryl-[acp] methyl ester → CO2 + Acyl-carrier protein + 3-Ketopimeloyl-[acp] methyl ester | cytosol | 2.3.1.41, 2.3.1.179 | IB49_14345 | -
3-hydroxypimeloyl-[acp]-methyl-ester:NADP+ oxidoreductase | NADPH + H+ + 3-Ketopimeloyl-[acp] methyl ester ⇌ NADP+ + 3-Hydroxypimeloyl-[acp] methyl ester | cytosol | 1.1.1.100 | IB49_16180 or IB49_05650 or IB49_05745 | -
3-hydroxypimeloyl-[acp]-methyl-ester hydro-lyase | 3-Hydroxypimeloyl-[acp] methyl ester ⇌ H2O + Enoylpimeloyl-[acp] methyl ester | cytosol | 4.2.1.59 | IB49_09195 | -
pimelyl-[acyl-carrier protein]-methyl-ester:NADP+ oxidoreductase | NADPH + H+ + Enoylpimeloyl-[acp] methyl ester ⇌ NADP+ + Pimeloyl-[acyl-carrier protein] methyl ester | cytosol | 1.3.1.10 | IB49_14495 | -
pimeloyl-[acyl-carrier protein]:L-alanine C-pimeloyltransferase (decarboxylating) | L-Alanine + Pimeloyl-[acyl-carrier protein] → CO2 + Acyl-carrier protein + 8-Amino-7-oxononanoate | cytosol | 2.3.1.47 | IB49_02360 | -
biotin:NADP+ S-oxidoreductase (biotin S-oxide-forming) | NADPH + H+ + Biotin sulfoxide ⇌ H2O + NADP+ + Biotin | cytosol | 1.-.-.- | IB49_10055 | -
biotin:CoA ligase (AMP-forming); | ATP + H+ + Biotin ⇌ Diphosphate + Biotinyl-5'-AMP | cytosol | 6.2.1.11, 6.3.4.9, 6.3.4.10, 6.3.4.11 | IB49_02665 | -

Genes: IB49_02665, IB49_07185, IB49_02360, IB49_07180, IB49_14345, IB49_16180, IB49_05650, IB49_05745, IB49_09195, IB49_14495, IB49_10055

Subsystem: Biotin metabolism